A KEGG organism pathway
Organism: Aurantimicrobium sp. INA4 (Prokaryotes > Bacteria > Actinomycetota > Aurantimicrobium)
Derived from the reference map by orthology, which does not show that the pathway is active here.
Only part of this genome's gene assignments is listed here.

## Reactions
  Succinate + Quinone => Fumarate + Hydroquinone. Quinone + Succinate <=> Hydroquinone + Fumarate (R02164, EC 1.3.5.1). Catalysed by succinate dehydrogenase flavoprotein subunit: sdhA (AINA4_12490).

## Other genes on the map
  ppk (AINA4_02840): polyphosphate kinase [K00937; EC 2.7.4.1]
  ppa (AINA4_01180): inorganic pyrophosphatase [K01507; EC 3.6.1.1]
  atpB (AINA4_11410): F-type H+-transporting ATPase subunit a [K02108]
  atpF (AINA4_11390): F-type H+-transporting ATPase subunit b [K02109]
  atpA (AINA4_11370): F-type H+/Na+-transporting ATPase subunit alpha [K02111; EC 7.1.2.2, 7.2.2.1]
  atpD (AINA4_11350): F-type H+/Na+-transporting ATPase subunit beta [K02112; EC 7.1.2.2, 7.2.2.1]
  atpH (AINA4_11380): F-type H+-transporting ATPase subunit delta [K02113]
  atpG (AINA4_11360): F-type H+-transporting ATPase subunit gamma [K02115]
  ctaB (AINA4_09270): heme o synthase [K02257; EC 2.5.1.141]
  AINA4_09260: cytochrome b561 [K02259; EC 1.17.99.9]
  ctaD1 (AINA4_07650): cytochrome c oxidase subunit I [K02274; EC 7.1.1.9]
  ctaE (AINA4_07700): cytochrome c oxidase subunit III [K02276; EC 7.1.1.9]
  ctaF (AINA4_07660): cytochrome c oxidase subunit IV [K27109; EC 7.1.1.9]

This pathway is Oxidative phosphorylation - Aurantimicrobium sp. INA4.
KEGG pathway aut00190
Class: Metabolism > Energy metabolism

## Modules complete in this genome
  Succinate dehydrogenase, prokaryotes (M00149)
  Cytochrome c oxidase, prokaryotes (M00155)
  F-type ATPase, prokaryotes and chloroplasts (M00157)
